Pathway: Degradation of flavonoids - Lysinibacillus sp. PLM2
KEGG pathway lyp00946
Organism: Lysinibacillus sp. PLM2 (Prokaryotes > Bacteria > Bacilli > Lysinibacillus)
Genes are placed on KEGG's reference pathway by orthology. The organism may not use every step.
Class: Metabolism > Biosynthesis of other secondary metabolites

Flavonoids are polyphenolic compounds with the C6-C3-C6 skeleton structure. Natural flavonoids, including their O-glycoside and C-glycoside forms, are synthesized as plant secondary metabolites and thus ubiquitously found in foods of plant origin. Because of the potential health benefits of dietary flavonoids, there has been much interest in characterizing the involvement of gut microbiome and identifying key metabolites and their interactions. For example, equol metabolized from soy products is known to have estrogenic activity.

Reactions:
  Daidzin => Daidzein. Daidzin + H2O <=> Daidzein + beta-D-Glucose (R13051, EC 3.2.1.21). Catalysed by beta-glucosidase: MTP04_26130.
  Genistin => Genistein. Genistin + H2O <=> Genistein + beta-D-Glucose (R13052, EC 3.2.1.21). Catalysed by beta-glucosidase: MTP04_26130.
  Isoquercitrin => Quercetin. Isoquercitrin + H2O <=> Quercetin + beta-D-Glucose (R13065, EC 3.2.1.21). Catalysed by beta-glucosidase: MTP04_26130.
  Naringenin 7-O-beta-D-glucoside => Naringenin. Naringenin 7-O-beta-D-glucoside + H2O <=> Naringenin + beta-D-Glucose (R13081, EC 3.2.1.21). Catalysed by beta-glucosidase: MTP04_26130.
